# Cardiolipin Biosynthesis CL(8:0/13:0/23:0/24:0) (SMP0228642)

Organism: Homo sapiens
Category: Metabolite Pathway / Metabolic

## Description
Cardiolipin (CL) is an important component of the inner mitochondrial membrane where it constitutes about 20% of the total lipid composition. It is essential for the optimal function of numerous enzymes that are involved in mitochondrial energy metabolism (Wikipedia). Cardiolipin biosynthesis occurs mainly in the mitochondria, but there also exists an alternative synthesis route for CDP-diacylglycerol that takes place in the endoplasmic reticulum. This second route may supplement this pathway. All membrane-localized enzymes are coloured dark green in the image. First, dihydroxyacetone phosphate (or glycerone phosphate) from glycolysis is used by the cytosolic enzyme glycerol-3-phosphate dehydrogenase [NAD(+)] to synthesize sn-glycerol 3-phosphate. Second, the mitochondrial outer membrane enzyme glycerol-3-phosphate acyltransferase esterifies an acyl-group to the sn-1 position of sn-glycerol 3-phosphate to form 1-acyl-sn-glycerol 3-phosphate (lysophosphatidic acid or LPA). Third, the enzyme 1-acyl-sn-glycerol-3-phosphate acyltransferase converts LPA into phosphatidic acid (PA or 1,2-diacyl-sn-glycerol 3-phosphate) by esterifying an acyl-group to the sn-2 position of the glycerol backbone. PA is then transferred to the inner mitochondrial membrane to continue cardiolipin synthesis. Fourth, magnesium-dependent phosphatidate cytidylyltransferase catalyzes the conversion of PA into CDP-diacylglycerol. Fifth, CDP-diacylglycerol--glycerol-3-phosphate 3-phosphatidyltransferase synthesizes phosphatidylglycerophosphate (PGP). Sixth, phosphatidylglycerophosphatase and protein-tyrosine phosphatase dephosphorylates PGP to form phosphatidylglycerol (PG). Last, cardiolipin synthase catalyzes the synthesis of cardiolipin by transferring a phosphatidyl group from a second CDP-diacylglycerol to PG. It requires a divalent metal cation cofactor.

## Reactions among these elements
1. Dihydroxyacetone phosphate + NADH => Glycerol 3-phosphate + NAD; catalyst: Glycerol-3-phosphate dehydrogenase [NAD(+)], cytoplasmic (GPD1)
2. Octanoyl-CoA + Glycerol 3-phosphate => Coenzyme A + LysoPA(8:0/0:0); catalyst: Glycerol-3-phosphate acyltransferase (GPAM)
3. LysoPA(8:0/0:0) + Tridecanoyl-CoA => Coenzyme A + PA(8:0/13:0); catalyst: 1-Acyl-sn-glycerol-3-phosphate acyltransferase epsilon

## Proteins
Glycerol-3-phosphate dehydrogenase [NAD(+)], cytoplasmic (GPD1, P21695); 1-Acyl-sn-glycerol-3-phosphate acyltransferase epsilon (AGPAT5, Q9NUQ2); Phosphatidate cytidylyltransferase 2 (CDS2, O95674); CDP-diacylglycerol--glycerol-3-phosphate 3-phosphatidyltransferase, mitochondrial (PGS1, Q32NB8); Phosphatidylglycerophosphatase and protein-tyrosine phosphatase 1 (PTPMT1, Q8WUK0); Cardiolipin synthase (CRLS1, Q9UJA2); Glycerol-3-phosphate acyltransferase

## Genes in the diagram
GPAM

## Metabolites
Coenzyme A; Cytidine monophosphate; Cytidine triphosphate; Dihydroxyacetone phosphate; Glycerol 3-phosphate; Hydrogen Ion; LysoPA(8:0/0:0); NAD; NADH; Octanoyl-CoA; PA(8:0/13:0); PG(16:0/16:0); Phosphate; Pyrophosphate; Tridecanoyl-CoA; Water

## References
PMID 16678169, PMID 21173190, PMID 22409430, PMID 16460752, PMID 24549054, PMID 7772607, PMID 14702039, PMID 17974005